L-citrulline biosynthesis in an organism or community that the file does not name
Subsystem of output_pathwaytools_IAI1 (PaulineGHG/aucomana), a genome-scale metabolic model of an organism or community that the file does not name. It holds 6 reactions and 14 genes.

1. asparagine synthetase B
   L-glutamine + H2O → L-glutamate + ammonium  (cytosol)
   Genes: (ECIAI1_2095) or (ECIAI1_3360) or (ECIAI1_3361) or (ECIAI1_1536) or (ECIAI1_0033) or (ECIAI1_2093) or (ECIAI1_2559) or (ECIAI1_0034) or (ECIAI1_2888) or (ECIAI1_0651)

2. gamma-glutamate kinase
   L-glutamate + ATP → γ-L-glutamyl 5-phosphate + ADP  (cytosol)
   Genes: ECIAI1_0281

3. gamma-glutamylphosphate reductase
   γ-L-glutamyl 5-phosphate + NADPH + H+ → NADP+ + L-glutamate-5-semialdehyde + phosphate  (cytosol)
   Genes: ECIAI1_0282

4. L-glutamate 5-semialdehyde dehydratase (spontaneous)
   H+ + H2O + (S)-1-pyrroline-5-carboxylate ⇌ L-glutamate-5-semialdehyde  (cytosol)

5. ornithine carbamoyltransferase 1
   L-ornithine + carbamoyl phosphate ⇌ H+ + L-citrulline + phosphate  (cytosol)
   Genes: ECIAI1_4485

6. fused DNA-binding transcriptional regulator; proline dehydrogenase; pyrroline-5-carboxylate dehydrogenase
   an electron-transfer quinone + L-proline → an electron-transfer quinol + H+ + (S)-1-pyrroline-5-carboxylate  (cytosol)
   Genes: ECIAI1_1059

Genes: ECIAI1_2095, ECIAI1_3360, ECIAI1_3361, ECIAI1_1536, ECIAI1_0033, ECIAI1_2093, ECIAI1_2559, ECIAI1_0034, ECIAI1_2888, ECIAI1_0651, ECIAI1_0281, ECIAI1_0282, ECIAI1_4485, ECIAI1_1059